One subsystem of Path2Models BMID000000142375, a genome-scale metabolic model of Mycoplasma fermentans (strain ATCC 19989 / NBRC 14854 / NCTC 10117 / PG18): 3 reactions and 2 genes.
The model assigns no subsystems; reactions are grouped by the KEGG pathway of their KEGG reaction, so a group may be only a fragment of its pathway. Arrows are two-way because the pipeline did not curate directions.

1. 4-hydroxy-2-oxoglutarate glyoxylate-lyase (pyruvate-forming), EC 4.1.1.3, 4.1.2.14, 4.1.3.16
   pyruvate + glyoxylate <=> 4-hydroxy-2-oxoglutarate(2-)  (intracellular)
   Genes: MBIO_0037

2. 5,10-Methylenetetrahydrofolate:glycine hydroxymethyltransferase, EC 2.1.2.1
   (6R)-5,10-methylenetetrahydrofolate + H2O + glycine <=> L-serine + (6S)-5,6,7,8-tetrahydrofolate  (intracellular)
   Genes: MBIO_0176

3. L-Serine:glyoxylate aminotransferase, EC 2.6.1.45
   L-serine + glyoxylate <=> glycine + 3-hydroxypyruvate  (intracellular)
   Genes: MBIO_0176

Subsystem: Glyoxylate and dicarboxylate metabolism